One subsystem of Lactobacillus salivarius JCM1046 (Tjmoutinho/Lactobacillus), a genome-scale metabolic model of Ligilactobacillus salivarius: 22 reactions and 30 genes.
The model file names no subsystems; reactions are grouped by the subsystem or pathway that their identifiers have in BiGG, VMH, KEGG or MetaCyc, so a group may be only a fragment of its pathway.

1. ATP:oxaloacetate carboxy-lyase (transphosphorylating;phosphoenolpyruvate-forming), EC 4.1.1.49
   ATP + Oxaloacetate => ADP + CO2 + Phosphoenolpyruvate  (cytosol)
   Genes: 1624_._19_._peg_._386 or 1624_._19_._peg_._387

2. ITP:oxaloacetate carboxy-lyase (adding ITP; phosphoenolpyruvate-forming), EC 4.1.1.32
   Oxaloacetate + ITP <=> CO2 + Phosphoenolpyruvate + IDP  (cytosol)
   Genes: 1624_._19_._peg_._631

3. ATP:pyruvate 2-O-phosphotransferase, EC 2.7.1.40
   ATP + Pyruvate <=> ADP + Phosphoenolpyruvate + H+  (cytosol)
   Genes: 1624_._19_._peg_._865

4. 2-phospho-D-glycerate hydro-lyase (phosphoenolpyruvate-forming), EC 4.2.1.11
   2-Phospho-D-glycerate <=> H2O + Phosphoenolpyruvate  (cytosol)
   Genes: 1624_._19_._peg_._1136

5. Salicin 6-phosphate glucohydrolase, EC 3.2.1.86
   H2O + Salicin-6P => beta-D-Glucose 6-phosphate + Saligenin  (cytosol)
   Genes: 1624_._19_._peg_._1787 or 1624_._19_._peg_._1787

6. beta-D-Glucose 6-phosphate ketol-isomerase, EC 5.3.1.9
   beta-D-Glucose 6-phosphate <=> D-fructose-6-phosphate  (cytosol)
   Genes: 1624_._19_._peg_._466

7. ATP:beta-D-glucose 6-phosphotransferase, EC 2.7.1.1, 2.7.1.2
   ATP + beta-D-Glucose <=> ADP + H+ + beta-D-Glucose 6-phosphate  (cytosol)
   Genes: 1624_._19_._peg_._569

8. alpha-D-Glucose 6-phosphate ketol-isomerase, EC 5.1.3.15, 5.3.1.9
   D-glucose-6-phosphate <=> beta-D-Glucose 6-phosphate  (cytosol)
   Genes: 1624_._19_._peg_._466

9. D-Glyceraldehyde-3-phosphate:NAD+ oxidoreductase(phosphorylating), EC 1.2.1.12, 1.2.1.59
   NAD + Phosphate + Glyceraldehyde3-phosphate <=> NADH + H+ + 1,3-Bisphospho-D-glycerate  (cytosol)
   Genes: 1624_._19_._peg_._1139

10. ATP:3-phospho-D-glycerate 1-phosphotransferase, EC 2.7.2.3
   ATP + 3-Phosphoglycerate <=> ADP + 1,3-Bisphospho-D-glycerate  (cytosol)
   Genes: 1624_._19_._peg_._1138

11. 3-phospho-D-glycerate 1,2-phosphomutase, EC 5.4.2.1, 5.4.2.4
   H+ + 1,3-Bisphospho-D-glycerate <=> DPG  (cytosol)
   Genes: 1624_._19_._peg_._1149

12. GTP:oxaloacetate carboxy-lyase (adding GTP;phosphoenolpyruvate-forming), EC 4.1.1.32
   Oxaloacetate + GTP => CO2 + GDP + Phosphoenolpyruvate  (cytosol)
   Genes: 1624_._19_._peg_._631

13. (S)-Lactate:NAD+ oxidoreductase, EC 1.1.1.27
   NAD + L-Lactate <=> NADH + Pyruvate + H+  (cytosol)
   Genes: (1624_._19_._peg_._1401 or 1624_._19_._peg_._1647 or 1624_._19_._peg_._1648 or 1624_._19_._peg_._675) or (1624_._19_._peg_._1401 or 1624_._19_._peg_._1647 or 1624_._19_._peg_._1648 or 1624_._19_._peg_._675)

14. pyruvate:thiamin diphosphate acetaldehydetransferase (decarboxylating), EC 1.2.4.1, 2.2.1.6, 4.1.1.1
   Pyruvate + TPP + H+ => CO2 + 2-Hydroxyethyl-ThPP  (cytosol)
   Genes: 1624_._19_._peg_._222 or (1624_._19_._peg_._187 and 1624_._19_._peg_._188)

15. 2-(alpha-Hydroxyethyl)thiamine diphosphate:lipoamide, EC 1.2.4.1
   Lipoamide + 2-Hydroxyethyl-ThPP <=> TPP + S-Acetyldihydrolipoamide  (cytosol)
   Genes: 1624_._19_._peg_._187 and 1624_._19_._peg_._188

16. acetyl-CoA:enzyme N6-(dihydrolipoyl)lysine S-acetyltransferase, EC 2.3.1.12
   Acetyl-CoA + Dihydrolipoamide <=> CoA + S-Acetyldihydrolipoamide  (cytosol)
   Genes: 1624_._19_._peg_._189

17. D-glyceraldehyde-3-phosphate aldose-ketose-isomerase, EC 5.3.1.1
   Glyceraldehyde3-phosphate <=> Glycerone-phosphate  (cytosol)
   Genes: 1624_._19_._peg_._1137

18. Arbutin 6-phosphate glucohydrolase, EC 3.2.1.86
   H2O + Arbutin-6P => Quinol + beta-D-Glucose 6-phosphate  (cytosol)
   Genes: 1624_._19_._peg_._1787 or 1624_._19_._peg_._1787

19. 2-Phospho-D-glycerate 2,3-phosphomutase, EC 5.4.2.1, 5.4.2.11, 5.4.2.12
   2-Phospho-D-glycerate <=> 3-Phosphoglycerate  (cytosol)
   Genes: 1624_._19_._peg_._1215 or 1624_._19_._peg_._1528 or 1624_._19_._peg_._1541 or 1624_._19_._peg_._1740

20. Ethanol:NAD+ oxidoreductase, EC 1.1.1.1, 1.1.1.71
   NAD + Ethanol <=> NADH + H+ + Acetaldehyde  (cytosol)
   Genes: (1624_._19_._peg_._1753 or 1624_._19_._peg_._1826 or 1624_._19_._peg_._1946) or (1624_._19_._peg_._1753 or 1624_._19_._peg_._1826 or 1624_._19_._peg_._1946)

21. alpha-D-Glucose 1-phosphate 1,6-phosphomutase, EC 5.4.2.2, 5.4.2.5
   Glucose-1-phosphate <=> D-glucose-6-phosphate  (cytosol)
   Genes: 1624_._19_._peg_._1245

22. D-glucose 1-epimerase, EC 5.1.3.3
   D-Glucose <=> beta-D-Glucose  (cytosol)
   Genes: 1624_._19_._peg_._1247 or 1624_._19_._peg_._1533

Genes: 1624_._19_._peg_._386, 1624_._19_._peg_._387, 1624_._19_._peg_._187, 1624_._19_._peg_._188, 1624_._19_._peg_._631, 1624_._19_._peg_._865, 1624_._19_._peg_._1787, 1624_._19_._peg_._1139, 1624_._19_._peg_._466, 1624_._19_._peg_._1401, 1624_._19_._peg_._1647, 1624_._19_._peg_._1648, 1624_._19_._peg_._675, 1624_._19_._peg_._1137, 1624_._19_._peg_._189, 1624_._19_._peg_._569, 1624_._19_._peg_._1138, 1624_._19_._peg_._1215, 1624_._19_._peg_._1528, 1624_._19_._peg_._1541, 1624_._19_._peg_._1740, 1624_._19_._peg_._1753, 1624_._19_._peg_._1826, 1624_._19_._peg_._1946, 1624_._19_._peg_._222, 1624_._19_._peg_._1136, 1624_._19_._peg_._1149, 1624_._19_._peg_._1245, 1624_._19_._peg_._1247, 1624_._19_._peg_._1533

Subsystem: Glycolysis / Gluconeogenesis